Cardiolipin Biosynthesis CL(14:0/15:0/20:1(13Z)/23:1(9Z)) (PW008780)

Organism: Saccharomyces cerevisiae S288C
Source: YMDB

Reactions of these enzymes among the pathway's metabolites
1. PA(14:0/15:0) + Hydrogen Ion + Cytidine triphosphate => Pyrophosphate + CDP-DG(14:0/15:0); enzyme: Phosphatidate cytidylyltransferase (CDS1), Phosphatidate cytidylyltransferase, mitochondrial (TAM41)
2. CDP-DG(14:0/15:0) + Glycerol 3-phosphate => PGP(14:0/15:0) + Hydrogen Ion + Cytidine monophosphate; enzyme: CDP-diacylglycerol--glycerol-3-phosphate 3-phosphatidyltransferase (PGS1)
3. PGP(14:0/15:0) + Water => Phosphate + PG(14:0/15:0); enzyme: Phosphatidylglycerophosphatase GEP4, mitochondrial (GEP4)
4. PG(14:0/15:0) + CDP-DG(20:1(13Z)/23:1(9Z)) => Cytidine monophosphate + Hydrogen Ion + CL(14:0/15:0/20:1(13Z)/23:1(9Z)); enzyme: Cardiolipin synthase (CRD1)
5. CL(14:0/15:0/20:1(13Z)/23:1(9Z)) => 1-MLCL(0:0/16:0/16:0/16:0); enzyme: Cld1p (N1P9W4)
6. 2-MLCL(16:0/16:0/16:0/0:0) => CL(14:0/15:0/20:1(13Z)/23:1(9Z)); enzyme: Taz1p (N1NWI7)

Proteins
Probable 1-acyl-sn-glycerol-3-phosphate acyltransferase (SLC1, YDL052C, P33333); Glycerol-3-phosphate O-acyltransferase 1 (GPT1, YBL011W, P32784); Glycerol-3-phosphate O-acyltransferase 2 (GPT2, YKR067W, P36148); Lysophospholipid acyltransferase (ALE1, YOR175C, Q08548); CDP-diacylglycerol--glycerol-3-phosphate 3-phosphatidyltransferase (PGS1, YCL004W, P25578); Phosphatidate cytidylyltransferase (CDS1, YBR029C, P38221); Cardiolipin synthase (CRD1, YDL142C, Q07560); Lipase 5 (TGL5, YOR081C, Q12043); Lipase 4 (TGL4, YKR089C, P36165); Phosphatidylglycerophosphatase GEP4, mitochondrial (GEP4, YHR100C, P38812); Taz1p (N1NWI7); Cld1p (N1P9W4); Mitochondrial distribution and morphology protein 35 (MDM35, YKL053C-A, O60200); Mitochondrial distribution and morphology protein 10 (MDM10, YAL010C, P18409); Maintenance of mitochondrial morphology protein 1 (MMM1, YLL006W, P41800); Mitochondrial distribution and morphology protein 34 (MDM34, YGL219C, P53083); Phosphatidate cytidylyltransferase, mitochondrial (TAM41, YGR046W, P53230); Protein UPS1, mitochondrial (UPS1, YLR193C, Q05776); Lysophosphatidic acid:oleoyl-CoA acyltransferase 1 (LOA1, YPR139C, Q06508); Mitochondrial distribution and morphology protein 12 (MDM12, YOL009C, Q92328)

Metabolites
Coenzyme A; Glycerol 3-phosphate; Pyrophosphate; LPA(16:0/0:0); Cytidine triphosphate; Palmityl-CoA; Dihydroxyacetone phosphate; Cytidine monophosphate; NADPH; NADP; hexadec-2-enoyl-CoA; palmitoyl-CoA; hydron; water; phosphate; PA(16:0/16:1(9Z)); CL(14:0/15:0/20:1(13Z)/23:1(9Z)); 1-MLCL(0:0/16:0/16:0/16:0); 2-MLCL(16:0/16:0/16:0/0:0); CDP-DG(14:0/15:0); CDP-DG(20:1(13Z)/23:1(9Z)); PA(14:0/15:0); PGP(14:0/15:0); PG(14:0/15:0); Glycerone phosphate